A KEGG organism pathway
Organism: Pyrobaculum oguniense (Prokaryotes > Archaea > Thermoproteota > Pyrobaculum)
Genes are placed on KEGG's reference pathway by orthology. The organism may not use every step.

Reactions
  Nitric oxide => Nitrous oxide. 2 Nitric oxide + 2 Ferrocytochrome c + 2 H+ <=> Nitrous oxide + 2 Ferricytochrome c + H2O (R00294, EC 1.7.2.5). Catalysed by nitric oxide reductase subunit B: Pogu_1845.
  Nitrate => Nitrite. Nitrite + Acceptor + H2O <=> Nitrate + Reduced acceptor (R00798, EC 1.7.99.-). Catalysed by nitrate reductase / nitrite oxidoreductase, alpha subunit: Pogu_1849; nitrate reductase / nitrite oxidoreductase, beta subunit: Pogu_1850.
  Nitrate => Nitrite. Nitrate + Hydroquinone <=> Nitrite + Quinone + H2O (R09497, EC 1.7.5.1). Catalysed by nitrate reductase / nitrite oxidoreductase, alpha subunit: Pogu_1849; nitrate reductase / nitrite oxidoreductase, beta subunit: Pogu_1850.

Name of this pathway: Nitrogen cycle - Pyrobaculum oguniense
KEGG pathway pog01310
Class: Pathway map
